NAD salvage pathway V (PNC V cycle) in an organism or community that the file does not name
Subsystem of output_orthofinder_from_HS (PaulineGHG/aucomana), a genome-scale metabolic model of an organism or community that the file does not name. It holds 3 reactions and 3 genes.

- nicotinamide + H2O → ammonium + nicotinate in the cytosol. pyrazinamidase/nicotinamidase, encoded by c2172.
- nicotinate + ATP + 5-phospho-α-D-ribose 1-diphosphate + H2O → β-nicotinate D-ribonucleotide + diphosphate + ADP + phosphate in the cytosol. nicotinate phosphoribosyltransferase, encoded by c1073.
- ATP + H+ + β-nicotinate D-ribonucleotide → nicotinate adenine dinucleotide + diphosphate in the cytosol. nicotinate (nicotinamide) nucleotide adenylyltransferase, encoded by c0730.